# Aminoacyl-tRNA biosynthesis - Clostridium acetobutylicum ATCC 824
KEGG pathway cac00970
Organism: Clostridium acetobutylicum ATCC 824 (Prokaryotes > Bacteria > Clostridia > Clostridium)
The steps and any description are KEGG's general ones. This genome's genes are matched to them by orthology.
Class: Genetic Information Processing > Translation

[Reactions]
* L-Tyrosine => L-Tyrosyl-tRNA(Tyr). ATP + L-Tyrosine + tRNA(Tyr) <=> AMP + Diphosphate + L-Tyrosyl-tRNA(Tyr) (R02918, EC 6.1.1.1). Catalysed by tyrosyl-tRNA synthetase: tyrS (CA_C0637), tyrZ (CA_C0780).
* L-Alanine => L-Alanyl-tRNA. ATP + L-Alanine + tRNA(Ala) <=> AMP + Diphosphate + L-Alanyl-tRNA (R03038, EC 6.1.1.7). Catalysed by alanyl-tRNA synthetase: alaS (CA_C1678), CA_C0906.
* L-Arginine => L-Arginyl-tRNA(Arg). ATP + L-Arginine + tRNA(Arg) <=> AMP + Diphosphate + L-Arginyl-tRNA(Arg) (R03646, EC 6.1.1.19). Catalysed by arginyl-tRNA synthetase: argS (CA_C1041).
* L-Aspartate => L-Aspartyl-tRNA(Asn). ATP + L-Aspartate + tRNA(Asn) <=> AMP + Diphosphate + L-Aspartyl-tRNA(Asn) (R03647, EC 6.1.1.23). Catalysed by nondiscriminating aspartyl-tRNA synthetase: aspC (CA_C2979), aspC (CA_C3564).
* L-Asparagine => L-Asparaginyl-tRNA(Asn). ATP + L-Asparagine + tRNA(Asn) <=> AMP + Diphosphate + L-Asparaginyl-tRNA(Asn) (R03648, EC 6.1.1.22). Catalysed by asparaginyl-tRNA synthetase: asnC (CA_C3260).
* L-Asparaginyl-tRNA(Asn) => L-Aspartyl-tRNA(Asn). L-Asparaginyl-tRNA(Asn) + L-Glutamate + Orthophosphate + ADP <=> L-Aspartyl-tRNA(Asn) + L-Glutamine + ATP + H2O (R04212, EC 6.3.5.6). Catalysed by aspartyl-tRNA(Asn)/glutamyl-tRNA(Gln) amidotransferase subunit A: gatA (CA_C2670), gatA (CA_C2977); aspartyl-tRNA(Asn)/glutamyl-tRNA(Gln) amidotransferase subunit B: gatB (CA_C2669), gatB (CA_C2976); aspartyl-tRNA(Asn)/glutamyl-tRNA(Gln) amidotransferase subunit C: gatC (CA_C2671), gatC (CA_C2978).
* L-Cysteine => L-Cysteinyl-tRNA(Cys). ATP + L-Cysteine + tRNA(Cys) <=> AMP + Diphosphate + L-Cysteinyl-tRNA(Cys) (R03650, EC 6.1.1.16). Catalysed by cysteinyl-tRNA synthetase: cysS (CA_C3177).
* Glutaminyl-tRNA => L-Glutamyl-tRNA(Gln). Glutaminyl-tRNA + L-Glutamate + Orthophosphate + ADP <=> L-Glutamyl-tRNA(Gln) + L-Glutamine + ATP + H2O (R03905, EC 6.3.5.7). Catalysed by aspartyl-tRNA(Asn)/glutamyl-tRNA(Gln) amidotransferase subunit A: gatA; aspartyl-tRNA(Asn)/glutamyl-tRNA(Gln) amidotransferase subunit B: gatB; aspartyl-tRNA(Asn)/glutamyl-tRNA(Gln) amidotransferase subunit C: gatC.
* Glycine => Glycyl-tRNA(Gly). ATP + Glycine + tRNA(Gly) <=> AMP + Diphosphate + Glycyl-tRNA(Gly) (R03654, EC 6.1.1.14). Catalysed by glycyl-tRNA synthetase: CA_C3195.
* L-Histidine => L-Histidyl-tRNA(His). ATP + L-Histidine + tRNA(His) <=> AMP + Diphosphate + L-Histidyl-tRNA(His) (R03655, EC 6.1.1.21). Catalysed by histidyl-tRNA synthetase: hisS (CA_C2740).
* L-Isoleucine => L-Isoleucyl-tRNA(Ile). ATP + L-Isoleucine + tRNA(Ile) <=> AMP + Diphosphate + L-Isoleucyl-tRNA(Ile) (R03656, EC 6.1.1.5). Catalysed by isoleucyl-tRNA synthetase: ileS (CA_C3038).
* L-Leucine => L-Leucyl-tRNA. ATP + L-Leucine + tRNA(Leu) <=> AMP + Diphosphate + L-Leucyl-tRNA (R03657, EC 6.1.1.4). Catalysed by leucyl-tRNA synthetase: leuS (CA_C0646).
* L-Lysine => L-Lysyl-tRNA. ATP + L-Lysine + tRNA(Lys) <=> AMP + Diphosphate + L-Lysyl-tRNA (R03658, EC 6.1.1.6). Catalysed by lysyl-tRNA synthetase, class II: lysS (CA_C3197).
* L-Methionine => L-Methionyl-tRNA. ATP + L-Methionine + tRNA(Met) <=> AMP + Diphosphate + L-Methionyl-tRNA (R03659, EC 6.1.1.10). Catalysed by methionyl-tRNA synthetase: metG (CA_C2991).
* L-Methionyl-tRNA + 10-Formyltetrahydrofolate <=> Tetrahydrofolate + N-Formylmethionyl-tRNA (R03940, EC 2.1.2.9). Catalysed by methionyl-tRNA formyltransferase: fmt (CA_C1723).
* L-Phenylalanine => L-Phenylalanyl-tRNA(Phe). ATP + L-Phenylalanine + tRNA(Phe) <=> AMP + Diphosphate + L-Phenylalanyl-tRNA(Phe) (R03660, EC 6.1.1.20). Catalysed by phenylalanyl-tRNA synthetase alpha chain: pheS (CA_C2357); phenylalanyl-tRNA synthetase beta chain: pheT (CA_C2356).
* L-Proline => L-Prolyl-tRNA(Pro). ATP + L-Proline + tRNA(Pro) <=> AMP + Diphosphate + L-Prolyl-tRNA(Pro) (R03661, EC 6.1.1.15). Catalysed by prolyl-tRNA synthetase: proS (CA_C3178).
* L-Serine => L-Seryl-tRNA(Ser). ATP + L-Serine + tRNA(Ser) <=> AMP + Diphosphate + L-Seryl-tRNA(Ser) (R03662, EC 6.1.1.11). Catalysed by seryl-tRNA synthetase: serS (CA_C0017), serS (CA_C0021).
* L-Threonine => L-Threonyl-tRNA(Thr). ATP + L-Threonine + tRNA(Thr) <=> AMP + Diphosphate + L-Threonyl-tRNA(Thr) (R03663, EC 6.1.1.3). Catalysed by threonyl-tRNA synthetase: thrS (CA_C2362).
* L-Tryptophan => L-Tryptophanyl-tRNA(Trp). ATP + L-Tryptophan + tRNA(Trp) <=> AMP + Diphosphate + L-Tryptophanyl-tRNA(Trp) (R03664, EC 6.1.1.2). Catalysed by tryptophanyl-tRNA synthetase: trpS (CA_C0626).
* L-Valine => L-Valyl-tRNA(Val). ATP + L-Valine + tRNA(Val) <=> AMP + Diphosphate + L-Valyl-tRNA(Val) (R03665, EC 6.1.1.9). Catalysed by valyl-tRNA synthetase: valS (CA_C2399).
* L-Aspartate => L-Aspartyl-tRNA(Asp). tRNA(Asp) + L-Aspartate + ATP <=> L-Aspartyl-tRNA(Asp) + Diphosphate + AMP (R05577, EC 6.1.1.12, 6.1.1.23). Catalysed by aspartyl-tRNA synthetase: aspS (CA_C2269); nondiscriminating aspartyl-tRNA synthetase: aspC.
* L-Glutamate => L-Glutamyl-tRNA(Glu). tRNA(Glu) + L-Glutamate + ATP <=> L-Glutamyl-tRNA(Glu) + Diphosphate + AMP (R05578, EC 6.1.1.17). Catalysed by glutamyl-tRNA synthetase: gltX (CA_C0990).
* L-Serine => L-Seryl-tRNA(Sec). ATP + L-Serine + tRNA(Sec) <=> AMP + Diphosphate + L-Seryl-tRNA(Sec) (R08218, EC 6.1.1.11). Catalysed by seryl-tRNA synthetase: serS.

[Other genes on the map]
* CA_Ct002: tRNA-Ala [K14218]
* CA_Ct055: tRNA-Ala [K14218]
* CA_Ct028: tRNA-Arg [K14219]
* CA_Ct037: tRNA-Arg [K14219]
* CA_Ct044: tRNA-Arg [K14219]
* CA_Ct006: tRNA-Arg [K14219]
* CA_Ct005: tRNA-Arg [K14219]
* CA_Ct024: tRNA-Arg [K14219]
* CA_Ct016: tRNA-Asn [K14220]
* CA_Ct054: tRNA-Asn [K14220]
* CA_Ct057: tRNA-Asn [K14220]
* CA_Ct061: tRNA-Asn [K14220]
* CA_Ct021: tRNA-Asp [K14221]
* CA_Ct063: tRNA-Asp [K14221]
* CA_Ct067: tRNA-Asp [K14221]
* CA_Ct013: tRNA-Cys [K14222]
* CA_Ct018: tRNA-Cys [K14222]
* CA_Ct033: tRNA-Gln [K14223]
* CA_Ct042: tRNA-Gln [K14223]
* CA_Ct014: tRNA-Gln [K14223]
* CA_Ct065: tRNA-Glu [K14224]
* CA_Ct069: tRNA-Glu [K14224]
* CA_C1056: tRNA-Glu [K14224]
* CA_Ct019: tRNA-Gly [K14225]
* CA_Ct039: tRNA-Gly [K14225]
* CA_Ct030: tRNA-Gly [K14225]
* CA_Ct029: tRNA-Gly [K14225]
* CA_Ct036: tRNA-Gly [K14225]
* CA_Ct038: tRNA-Gly [K14225]
* CA_Ct045: tRNA-Gly [K14225]
* CA_Ct053: tRNA-Gly [K14225]
* CA_Ct025: tRNA-OTHER [K14225]
* CA_Ct034: tRNA-His [K14226]
* CA_Ct043: tRNA-His [K14226]
* CA_Ct015: tRNA-Leu [K14228]
* CA_Ct023: tRNA-Leu [K14228]
* CA_Ct060: tRNA-Leu [K14228]
* CA_Ct017: tRNA-Leu [K14228]
* CA_Ct031: tRNA-Leu [K14228]
* CA_Ct040: tRNA-Leu [K14228]
* CA_Ct027: tRNA-Lys [K14229]
* CA_Ct035: tRNA-Lys [K14229]
* CA_Ct041: tRNA-Lys [K14229]
* CA_Ct011: tRNA-Lys [K14229]
* CA_Ct032: tRNA-Lys [K14229]
* CA_Ct009: tRNA-Lys [K14229]
* CA_Ct058: tRNA-Met [K14230]
* CA_Ct059: tRNA-Met [K14230]
* CA_Ct001: tRNA-Met [K14230]
* CA_Ct056: tRNA-Met [K14230]
* CA_Ct010: tRNA-Phe [K14231]
* CA_Ct020: tRNA-Phe [K14231]
* CA_Ct012: tRNA-Phe [K14231]
* CA_Ct072: tRNA-Pro [K14232]
* CA_Ct026: tRNA-Pro [K14232]
* CA_Ct071: tRNA-Pro [K14232]
* CA_Ct046: tRNA-Pro [K14232]
* CA_Ct004: tRNA-Ser [K14233]
* CA_Ct007: tRNA-Ser [K14233]
* CA_Ct003: tRNA-Ser [K14233]
* CA_Ct008: tRNA-Ser [K14233]
* CA_Ct049: tRNA-Thr [K14234]
* CA_Ct062: tRNA-Thr [K14234]
* CA_Ct066: tRNA-Thr [K14234]
* CA_Ct052: tRNA-Thr [K14234]
* CA_Ct070: tRNA-Thr [K14234]
* CA_Ct047: tRNA-Trp [K14235]
* CA_Ct048: tRNA-Tyr [K14236]
* CA_Ct051: tRNA-Tyr [K14236]
* CA_Ct022: tRNA-Val [K14237]
* CA_Ct050: tRNA-Val [K14237]
* CA_Ct064: tRNA-Val [K14237]
* CA_Ct068: tRNA-Val [K14237]
